Path2Models BMID000000140355: Phosphonate and phosphinate metabolism
Organism: Escherichia coli (strain SMS-3-5 / SECEC)
7 reactions and 10 genes.
The model assigns no subsystems; reactions are grouped by the KEGG pathway of their KEGG reaction, so a group may be only a fragment of its pathway. Arrows are two-way because the pipeline did not curate directions.

1. Phosphonoacetate phosphonohydrolase, EC 3.11.1.2
   H2O + hydrogen phosphonatoacetate(2-) <=> H(+) + acetate + phosphate  (intracellular)
   Genes: EcSMS35_4573
   KEGG R00318

2. CTP:choline-phosphate cytidylyltransferase, EC 2.7.7.15
   diphosphate(3-) + CMP-N-trimethyl-2-aminoethylphosphonate <=> CTP(3-) + N-Trimethyl-2-aminoethylphosphonate  (intracellular)
   Genes: EcSMS35_0255
   KEGG R02590

3. acetyl-CoA:demethylphosphinothricin N-acetyltransferase, EC 2.3.1.-
   H(+) + CoA + N-acetyl demethylphosphinothricin <=> acetyl-CoA(4-) + demethyl-phosphinothricin  (intracellular)
   Genes: EcSMS35_1725
   KEGG R08871

4. RXN0-6732.c, EC 2.7.8.37
   H(+) + methylphosphonate + ATP <=> alpha-D-ribose 1-methylphosphonate 5-triphosphate + adenine  (intracellular)
   Genes: EcSMS35_4562 or EcSMS35_4565 or EcSMS35_4566 or EcSMS35_4567
   KEGG R10185

5. RXN0-6733.c, EC 3.6.1.63
   2 H(+) + diphosphate(3-) + alpha-D-ribose 1-methylphosphonate 5-phosphate <=> alpha-D-ribose 1-methylphosphonate 5-triphosphate + H2O  (intracellular)
   Genes: EcSMS35_4561
   KEGG R10186

6. alpha-D-Ribose 1-methylphosphonate 5-phosphate <=> alpha-D-Ribose-1,2-cyclic-phosphate-5-phosphate + Methane, EC 4.7.1.1
   alpha-D-ribose 1-methylphosphonate 5-phosphate <=> kegg_C20440 + methane  (intracellular)
   Genes: EcSMS35_4564
   KEGG R10204

7. alpha-D-Ribose-1,2-cyclic-phosphate-5-phosphate + H2O <=> D-Ribose 1,5-bisphosphate, EC 3.1.4.55
   kegg_C20440 + H2O <=> alpha-D-ribose 1,5-bisphosphate  (intracellular)
   Genes: EcSMS35_4558
   KEGG R10205

Genes: EcSMS35_4573, EcSMS35_0255, EcSMS35_1725, EcSMS35_4562, EcSMS35_4565, EcSMS35_4566, EcSMS35_4567, EcSMS35_4561, EcSMS35_4564, EcSMS35_4558